Pathway: Glyoxylate and dicarboxylate metabolism - Mycobacterium tuberculosis CDC1551
KEGG pathway mtc00630
Organism: Mycobacterium tuberculosis CDC1551 (Prokaryotes > Bacteria > Actinomycetota > Mycobacterium)
Genes are placed on KEGG's reference pathway by orthology. The organism may not use every step.
Class: Metabolism > Carbohydrate metabolism

Glyoxylate cycle (module M00012, complete in this genome):
Step 1: Acetyl-CoA + Oxaloacetate <=> Citrate. Citrate + CoA <=> Acetyl-CoA + H2O + Oxaloacetate (R00351, EC 2.3.3.1, 2.3.3.5). Catalysed by citrate synthase: gltA-1 (MT0912), gltA-2 (MT0920); 2-methylcitrate synthase: gltA-3 (MT1163).
Step 2: Citrate <=> cis-Aconitate. Citrate <=> cis-Aconitate + H2O (R01325, EC 4.2.1.3). Catalysed by aconitate hydratase A / 2-methylisocitrate dehydratase: acnA (MT1522).
Step 3: cis-Aconitate <=> Isocitrate. Isocitrate <=> cis-Aconitate + H2O (R01900, EC 4.2.1.3). Catalysed by aconitate hydratase A / 2-methylisocitrate dehydratase: acnA.
Step 4: Isocitrate => Glyoxylate. Isocitrate <=> Succinate + Glyoxylate (R00479, EC 4.1.3.1). Catalysed by isocitrate/methylisocitrate lyase: aceA-1 (MT0483), aceA-2 (MT1966).
Step 5: Acetyl-CoA + Glyoxylate <=> (S)-Malate. (S)-Malate + CoA <=> Acetyl-CoA + H2O + Glyoxylate (R00472, EC 2.3.3.9). Catalysed by malate synthase: aceB (MT1885).
Step 6: (S)-Malate <=> Oxaloacetate. (S)-Malate + NAD+ <=> Oxaloacetate + NADH + H+ (R00342, EC 1.1.1.37). Catalysed by malate dehydrogenase: mdh (MT1278).

Propanoyl-CoA metabolism, propanoyl-CoA => succinyl-CoA (module M00741, complete in this genome):
Step 1: Propanoyl-CoA => (S)-Methylmalonyl-CoA. ATP + Propanoyl-CoA + HCO3- <=> ADP + Orthophosphate + (S)-Methylmalonyl-CoA (R01859, EC 6.4.1.3). Catalysed by acetyl-CoA/propionyl-CoA/long-chain acyl-CoA carboxylase, biotin carboxylase, biotin carboxyl carrier protein: bccA-3 (MT3384); acetyl-CoA/propionyl-CoA carboxylase carboxyl transferase subunit: pccB-2 (MT2307); propionyl-CoA/long-chain acyl-CoA carboxylase carboxyl transferase subunit: pccB-4 (MT3379.1); acyl-CoA carboxylase epsilon subunit: MT3380.
Step 2: (S)-Methylmalonyl-CoA => (R)-Methylmalonyl-CoA. (R)-Methylmalonyl-CoA <=> (S)-Methylmalonyl-CoA (R02765, EC 5.1.99.1). Catalysed by methylmalonyl-CoA/ethylmalonyl-CoA epimerase: MT1364.
Step 3: (R)-Methylmalonyl-CoA <=> Succinyl-CoA (R00833, EC 5.4.99.2). Catalysed by methylmalonyl-CoA mutase: mutA (MT1539), mutB (MT1540).

Further reactions:
Acetyl-CoA => Acetoacetyl-CoA. 2 Acetyl-CoA <=> CoA + Acetoacetyl-CoA (R00238, EC 2.3.1.9). Catalysed by acetyl-CoA C-acetyltransferase: MT0257, MT0882, MT0939, MT1104, phbA (MT1365), MT3623.
(2S)-Ethylmalonyl-CoA <=> (2R)-Ethylmalonyl-CoA (R09979, EC 5.1.99.1). Catalysed by methylmalonyl-CoA/ethylmalonyl-CoA epimerase: MT1364.
Glycolate + Oxygen <=> Glyoxylate + Hydrogen peroxide (R00475, EC 1.1.3.15). Catalysed by glycolate dehydrogenase FAD-linked subunit: MT1296, MT2338.
Glycine => L-Serine. 5,10-Methylenetetrahydrofolate + Glycine + H2O <=> Tetrahydrofolate + L-Serine (R00945, EC 2.1.2.1). Catalysed by glycine hydroxymethyltransferase: glyA-1 (MT0076), glyA-2 (MT1125).
Glycine => Ammonia. Glycine + Tetrahydrofolate + NAD+ <=> 5,10-Methylenetetrahydrofolate + Ammonia + CO2 + NADH + H+ (R01221, EC 1.4.1.27). Catalysed by glycine cleavage system P protein (glycine dehydrogenase): gcvP (MT1880); dihydrolipoyl dehydrogenase: lpdA-1 (MT0478); glycine cleavage system T protein (aminomethyltransferase): gcvT (MT2267); glycine cleavage system H protein: gcvH (MT1874).
Oxalyl-CoA => Formyl-CoA. Oxalyl-CoA <=> Formyl-CoA + CO2 (R01908, EC 4.1.1.8). Catalysed by oxalyl-CoA decarboxylase: oxc (MT0126).
2-Oxoglutarate + Glyoxylate => 2-Hydroxy-3-oxoadipate. 2-Hydroxy-3-oxoadipate + CO2 <=> 2-Oxoglutarate + Glyoxylate (R00474, EC 2.2.1.5). Catalysed by multifunctional 2-oxoglutarate metabolism enzyme: sucA (MT1286).
Glycolate => Glyoxylate. Glycolate + Acceptor <=> Glyoxylate + Reduced acceptor (R00476, EC 1.1.99.14). Catalysed by glycolate dehydrogenase FAD-linked subunit: MT1296, MT2338.
L-Glutamate => L-Glutamine. ATP + L-Glutamate + Ammonia <=> ADP + Orthophosphate + L-Glutamine (R00253, EC 6.3.1.2). Catalysed by glutamine synthetase: MT1927, glnA-1 (MT2278), glnA-2 (MT2280), MT2928.
D-Glycerate => 2-Phospho-D-glycerate. D-Glycerate + ATP <=> 2-Phospho-D-glycerate + ADP (R08572, EC 2.7.1.165). Catalysed by glycerate 2-kinase: MT2261.
Acetate => Acetyl-CoA. ATP + Acetate + CoA <=> AMP + Diphosphate + Acetyl-CoA (R00235, EC 6.2.1.1). Catalysed by acetyl-CoA synthetase: acs (MT3768).
N-Formylderivatives => Formate. 10-Formyltetrahydrofolate + H2O <=> Formate + Tetrahydrofolate (R00944, EC 3.5.1.10). Catalysed by formyltetrahydrofolate deformylase: purU (MT3041).

Modules complete in this genome:
Glyoxylate cycle (M00012)
Propanoyl-CoA metabolism, propanoyl-CoA => succinyl-CoA (M00741)
Glycine cleavage system (M00621)
